agita_genomic (mishakula-group/Dechloromonas_agitata_GSM): pyruvate fermentation to hexanol (engineered)
Organism: an organism or community that the file does not name
52 reactions and 9 genes.

1. (S)-3-Hydroxybutanoyl-CoA hydro-lyase (ECOAH1), EC 4.2.1.55
   (S)-3-Hydroxybutyryl-CoA-c0 <=> H2O-c0 + Crotonyl-CoA-c0  (cytosol)
   Genes: NZ_KI912532_1_258952_258188 or NZ_KI912532_1_673748_674509

2. (3R)-3-Hydroxybutanoyl-CoA hydro-lyase (rxn02168_c0), EC 4.2.1.55
   (R)-3-Hydroxybutanoyl-CoA <=> H2O-c0 + Crotonyl-CoA-c0  (cytosol)
   Genes: NZ_KI912532_1_258952_258188 or NZ_KI912532_1_673748_674509

3. rxn03874 (rxn03874_c0), EC 4.2.1.55
   H2O-c0 + H+-c0 + Crotonyl-CoA-c0 <=> 3-Hydroxybutanoyl-CoA  (cytosol)
   Genes: NZ_KI912532_1_258952_258188 or NZ_KI912532_1_673748_674509

4. (S)-3-Hydroxydodecanoyl-CoA hydro-lyase (ECOAH5), EC 4.2.1.17
   (S)-3-Hydroxydodecanoyl-CoA-c0 <=> H2O-c0 + (2E)-Dodecenoyl-CoA-c0  (cytosol)
   Genes: NZ_KI912532_1_2270378_2272243

5. (S)-3-Hydroxyhexadecanoyl-CoA hydro-lyase (ECOAH7), EC 4.2.1.17
   (S)-3-Hydroxyhexadecanoyl-CoA-c0 <=> H2O-c0 + (2E)-Hexadecenoyl-CoA-c0  (cytosol)
   Genes: NZ_KI912532_1_2270378_2272243

6. (S)-3-Hydroxytetradecanoyl-CoA hydro-lyase (ECOAH6), EC 4.2.1.17
   (S)-3-Hydroxytetradecanoyl-CoA-c0 <=> H2O-c0 + (2E)-Tetradecenoyl-CoA-c0  (cytosol)
   Genes: NZ_KI912532_1_2270378_2272243

7. (S)-Hydroxydecanoyl-CoA hydro-lyase (ECOAH4), EC 4.2.1.17
   (S)-Hydroxydecanoyl-CoA-c0 <=> H2O-c0 + (2E)-Decenoyl-CoA-c0  (cytosol)
   Genes: NZ_KI912532_1_2270378_2272243

8. (S)-Hydroxyoctanoyl-CoA hydro-lyase (ECOAH3), EC 4.2.1.17
   (S)-Hydroxyoctanoyl-CoA-c0 <=> H2O-c0 + (2E)-Octenoyl-CoA-c0  (cytosol)
   Genes: NZ_KI912532_1_2270378_2272243

9. (S)-Hydroxyhexanoyl-CoA hydro-lyase (ECOAH2), EC 4.2.1.17
   (S)-Hydroxyhexanoyl-CoA-c0 <=> H2O-c0 + (2E)-Hexenoyl-CoA-c0  (cytosol)
   Genes: NZ_KI912532_1_2270378_2272243

10. (3S)-3-Hydroxyacyl-CoA hydro-lyase (rxn06216_c0), EC 4.2.1.17
   (S)-3-Hydroxyacyl-CoA-c0 <=> H2O-c0 + trans-2-Enoyl-CoA  (cytosol)
   Genes: NZ_KI912532_1_2270378_2272243

11. rxn07679 (rxn07679_c0), EC 4.2.1.17
   3-Hydroxy-OPC8-CoA <=> H2O-c0 + trans-2-Enoyl-OPC8-CoA  (cytosol)
   Genes: NZ_KI912532_1_2270378_2272243

12. rxn07683 (rxn07683_c0), EC 4.2.1.17
   3-Hydroxy-OPC6-CoA <=> H2O-c0 + trans-2-Enoyl-OPC6-CoA  (cytosol)
   Genes: NZ_KI912532_1_2270378_2272243

13. rxn07687 (rxn07687_c0), EC 4.2.1.17
   3-Hydroxy-OPC4-CoA <=> H2O-c0 + trans-2-Enoyl-OPC4-CoA  (cytosol)
   Genes: NZ_KI912532_1_2270378_2272243

14. Acetyl-CoA:acetyl-CoA C-acetyltransferase (ACACT1), EC 2.3.1.9, 2.3.1.16
   2 Acetyl-CoA-c0 <=> CoA-c0 + Acetoacetyl-CoA-c0  (cytosol)
   Genes: NZ_KI912532_1_2087574_2088746 or NZ_KI912532_1_2268105_2269373 or NZ_KI912532_1_2276265_2277458 or NZ_KI912532_1_265185_263995 or NZ_KI912532_1_784448_785629

15. Succinyl-CoA:acetyl-CoA C-acyltransferase (3OXCOAT), EC 2.3.1.16
   CoA-c0 + 3-Oxoadipyl-CoA-c0 => Acetyl-CoA-c0 + Succinyl-CoA-c0  (cytosol)
   Genes: NZ_KI912532_1_2268105_2269373

16. acetyl-CoA:propanoyl-CoA 2-C-acetyltransferase (ACACT10m), EC 2.3.1.16
   Acetyl-CoA-c0 + Propionyl-CoA-c0 <=> CoA-c0 + 2-Methylacetoacetyl-CoA-c0  (cytosol)
   Genes: NZ_KI912532_1_2268105_2269373

17. butanoyl-CoA:acetyl-CoA C-butanoyltransferase (ACACT2), EC 2.3.1.16
   Acetyl-CoA-c0 + Butyryl-CoA-c0 <=> CoA-c0 + 3-Oxohexanoyl-CoA-c0  (cytosol)
   Genes: NZ_KI912532_1_2268105_2269373

18. (S)-hydroxyhexanoyl-CoA:NAD+ oxidoreductase (HACD2), EC 1.1.1.35
   NAD-c0 + (S)-Hydroxyhexanoyl-CoA-c0 <=> H+-c0 + NADH-c0 + 3-Oxohexanoyl-CoA-c0  (cytosol)
   Genes: NZ_KI912532_1_2270363_2272231

19. (S)-3-Hydroxyhexadecanoyl-CoA:NAD+ oxidoreductase (HACD7), EC 1.1.1.35
   NAD-c0 + (S)-3-Hydroxyhexadecanoyl-CoA-c0 <=> H+-c0 + NADH-c0 + 3-Oxopalmitoyl-CoA-c0  (cytosol)
   Genes: NZ_KI912532_1_2270363_2272231

20. myristoyl-CoA:acetylCoA C-myristoyltransferase (ACACT7m), EC 2.3.1.16
   Acetyl-CoA-c0 + Myristoyl-CoA-c0 <=> CoA-c0 + 3-Oxopalmitoyl-CoA-c0  (cytosol)
   Genes: NZ_KI912532_1_2268105_2269373

21. Octanoyl-CoA:acetyl-CoA C-acyltransferase (ACACT4m), EC 2.3.1.16
   Acetyl-CoA-c0 + Octanoyl-CoA-c0 <=> CoA-c0 + 3-Oxodecanoyl-CoA-c0  (cytosol)
   Genes: NZ_KI912532_1_2268105_2269373

22. (S)-hydroxydecanoyl-CoA:NAD+ oxidoreductase (HACD4), EC 1.1.1.35
   NAD-c0 + (S)-Hydroxydecanoyl-CoA-c0 <=> H+-c0 + NADH-c0 + 3-Oxodecanoyl-CoA-c0  (cytosol)
   Genes: NZ_KI912532_1_2270363_2272231

23. (S)-3-hydroxydodecanoyl-CoA:NAD+ oxidoreductase (HACD5), EC 1.1.1.35
   NAD-c0 + (S)-3-Hydroxydodecanoyl-CoA-c0 <=> H+-c0 + NADH-c0 + 3-Oxododecanoyl-CoA-c0  (cytosol)
   Genes: NZ_KI912532_1_2270363_2272231

24. Decanoyl-CoA:acetyl-CoA C-acyltransferase (ACACT5r_1), EC 2.3.1.16
   Acetyl-CoA-c0 + Decanoyl-CoA-c0 <=> CoA-c0 + 3-Oxododecanoyl-CoA-c0  (cytosol)
   Genes: NZ_KI912532_1_2268105_2269373

25. Hexanoyl-CoA:acetyl-CoA C-acyltransferase (rxn03248_c0), EC 2.3.1.16
   Acetyl-CoA-c0 + Hexanoyl-CoA <=> CoA-c0 + 3-Oxooctanoyl-CoA-c0  (cytosol)
   Genes: NZ_KI912532_1_2268105_2269373

26. (S)-hydroxyoctanoyl-CoA:NAD+ oxidoreductase (HACD3), EC 1.1.1.35
   NAD-c0 + (S)-Hydroxyoctanoyl-CoA-c0 <=> H+-c0 + NADH-c0 + 3-Oxooctanoyl-CoA-c0  (cytosol)
   Genes: NZ_KI912532_1_2270363_2272231

27. 3alpha,7alpha,24-trihydroxy-5beta-cholestanoyl-CoA:NAD+ oxidoreductase (rxn03287_c0), EC 1.1.1.35
   NAD-c0 + 3alpha,7alpha,24-Trihydroxy-5beta-cholestanoyl-CoA <=> H+-c0 + NADH-c0 + 3alpha,7alpha-Dihydroxy-5beta-24-oxocholestanoyl-CoA  (cytosol)
   Genes: NZ_KI912532_1_2270363_2272231

28. 3alpha,7alpha,12alpha,24-tetrahydroxy-5beta-cholestanoyl-CoA:NAD+ oxidoreductase (rxn03289_c0), EC 1.1.1.35
   NAD-c0 + 3alpha,7alpha,12alpha,24-Tetrahydroxy-5beta-cholestanoyl-CoA-c0 <=> H+-c0 + NADH-c0 + 3alpha,7alpha,12alpha-Trihydroxy-5beta-24-oxocholestanoyl-CoA  (cytosol)
   Genes: NZ_KI912532_1_2270363_2272231

29. 3alpha,7alpha,12alpha,24-tetrahydroxy-5beta-cholestanoyl-CoA:NAD+ oxidoreductase (rxn15495_c0), EC 1.1.1.35
   NAD-c0 + (24R,25R)-3alpha,7alpha,12alpha,24-Tetrahydroxy-5beta-cholestan-26- oyl-CoA <=> H+-c0 + NADH-c0 + 3alpha,7alpha,12alpha-Trihydroxy-5beta-24-oxocholestanoyl-CoA  (cytosol)
   Genes: NZ_KI912532_1_2270363_2272231

30. rxn03796 (rxn03796_c0), EC 2.3.1.16
   CoA-c0 + Benzoyl acetyl-CoA <=> H+-c0 + Acetyl-CoA-c0 + Benzoyl-CoA-c0  (cytosol)
   Genes: NZ_KI912532_1_2268105_2269373

31. Acyl-CoA:acetyl-CoA C-acyltransferase (KATp), EC 2.3.1.16
   Acetyl-CoA-c0 + Acyl-CoA-c0 <=> CoA-c0 + 3-Oxoacyl-CoA-c0  (cytosol)
   Genes: NZ_KI912532_1_2268105_2269373

32. (3S)-3-Hydroxyacyl-CoA:NAD+ oxidoreductase (HACDp), EC 1.1.1.35
   NAD-c0 + (S)-3-Hydroxyacyl-CoA-c0 <=> H+-c0 + NADH-c0 + 3-Oxoacyl-CoA-c0  (cytosol)
   Genes: NZ_KI912532_1_2270363_2272231

33. (3S)-3-Hydroxyacyl-CoA:NAD+ oxidoreductase (rxn03860_c0), EC 1.1.1.35
   NAD-c0 + (Hydroxymethylphenyl)succinyl-CoA-c0 <=> H+-c0 + NADH-c0 + Benzoylsuccinyl-CoA  (cytosol)
   Genes: NZ_KI912532_1_2270363_2272231

34. (S)-3-hydroxyacyl-CoA:NAD+ oxidoreductase (HADPCOADH3), EC 1.1.1.35
   H+-c0 + NADH-c0 + 3-Oxoadipyl-CoA-c0 => NAD-c0 + (3S)-3-Hydroxyadipyl-CoA-c0  (cytosol)
   Genes: NZ_KI912532_1_2270363_2272231

35. (S)-3-Hydroxybutanoyl-CoA:NAD+ oxidoreductase (HACD1), EC 1.1.1.35
   NAD-c0 + (S)-3-Hydroxybutyryl-CoA-c0 => H+-c0 + NADH-c0 + Acetoacetyl-CoA-c0  (cytosol)
   Genes: NZ_KI912532_1_2270363_2272231 Closed in the default model.

36. pyruvate ferredoxin oxidoreductase (rxn05938_c0), EC 1.2.7.1
   H+-c0 + CO2-c0 + Acetyl-CoA-c0 + 2 Reducedferredoxin-c0 <=> Pyruvate-c0 + CoA-c0 + 2 Oxidizedferredoxin-c0  (cytosol)

37. Lauroyl-CoA:acetyl-CoA C-acyltransferase (ACACT6m), EC 2.3.1.16
   Acetyl-CoA-c0 + Lauroyl-CoA-c0 <=> CoA-c0 + 3-Oxotetradecanoyl-CoA-c0  (cytosol)
   Genes: NZ_KI912532_1_2268105_2269373

38. (S)-3-Hydroxytetradecanoyl-CoA:NAD+ oxidoreductase (HACD6), EC 1.1.1.35
   H+-c0 + NADH-c0 + 3-Oxotetradecanoyl-CoA-c0 => NAD-c0 + (S)-3-Hydroxytetradecanoyl-CoA-c0  (cytosol)
   Genes: NZ_KI912532_1_2270363_2272231

39. rxn07680 (rxn07680_c0), EC 1.1.1.35
   NAD-c0 + 3-Hydroxy-OPC8-CoA <=> H+-c0 + NADH-c0 + 3-Oxo-OPC8-CoA  (cytosol)
   Genes: NZ_KI912532_1_2270363_2272231

40. rxn07681 (rxn07681_c0), EC 2.3.1.16
   Acetyl-CoA-c0 + OPC6-CoA <=> CoA-c0 + 3-Oxo-OPC8-CoA  (cytosol)
   Genes: NZ_KI912532_1_2268105_2269373

41. rxn07685 (rxn07685_c0), EC 2.3.1.16
   Acetyl-CoA-c0 + OPC4-CoA <=> CoA-c0 + 3-Oxo-OPC6-CoA  (cytosol)
   Genes: NZ_KI912532_1_2268105_2269373

42. rxn07689 (rxn07689_c0), EC 2.3.1.16
   Acetyl-CoA-c0 + (+)-7-Isojasmonic acid CoA <=> CoA-c0 + 3-Oxo-OPC4-CoA  (cytosol)
   Genes: NZ_KI912532_1_2268105_2269373

43. rxn07727 (rxn07727_c0), EC 2.3.1.16
   Acetyl-CoA-c0 + (4Z,7Z,10Z,13Z,16Z,19Z)-Docosahexaenoyl-CoA <=> CoA-c0 + (6Z,9Z,12Z,15Z,18Z,21Z)-3-Oxotetracosahexa-6,9,12,15,18,21-enoyl-CoA  (cytosol)
   Genes: NZ_KI912532_1_2268105_2269373

44. rxn07743 (rxn07743_c0), EC 2.3.1.16
   Acetyl-CoA-c0 + (4Z,7Z,10Z,13Z,16Z)-Docosapentaenoyl-CoA <=> CoA-c0 + (6Z,9Z,12Z,15Z,18Z)-3-Oxotetracosapenta-6,9,12,15,18-enoyl-CoA  (cytosol)
   Genes: NZ_KI912532_1_2268105_2269373

45. 7-methyl-3-oxo-6-octenoyl-CoA:acetyl-CoA C-acyltransferase (rxn07880_c0), EC 2.3.1.16
   CoA-c0 + 7-Methyl-3-oxo-6-octenoyl-CoA <=> Acetyl-CoA-c0 + 5-Methylhex-4-enoyl-CoA  (cytosol)
   Genes: NZ_KI912532_1_2268105_2269373

46. 3-methylcrotonyl-CoA:acetyl-CoA C-acyltransferase (rxn07884_c0), EC 2.3.1.16
   CoA-c0 + 5-Methyl-3-oxo-4-hexenoyl-CoA <=> H+-c0 + Acetyl-CoA-c0 + Dimethylacryloyl-CoA-c0  (cytosol)
   Genes: NZ_KI912532_1_2268105_2269373

47. rxn07684 (rxn07684_c0), EC 1.1.1.35
   NAD-c0 + 3-Hydroxy-OPC6-CoA <=> H+-c0 + NADH-c0 + 3-Oxo-OPC6-CoA  (cytosol)
   Genes: NZ_KI912532_1_2270363_2272231

48. rxn07688 (rxn07688_c0), EC 1.1.1.35
   NAD-c0 + 3-Hydroxy-OPC4-CoA <=> H+-c0 + NADH-c0 + 3-Oxo-OPC4-CoA  (cytosol)
   Genes: NZ_KI912532_1_2270363_2272231

49. 3-hydroxy-5-methylhex-4-enoyl-CoA:NAD+ oxidoreductase (rxn07883_c0), EC 1.1.1.35
   NAD-c0 + 3-Hydroxy-5-methylhex-4-enoyl-CoA <=> H+-c0 + NADH-c0 + 5-Methyl-3-oxo-4-hexenoyl-CoA  (cytosol)
   Genes: NZ_KI912532_1_2270363_2272231

50. 3-Hydroxy-2-methylpropanoate:NAD+ oxidoreductase (rxn15510_c0), EC 1.1.1.35
   NAD-c0 + (2R)-3-hydroxy-2-methylpropanoate <=> H+-c0 + NADH-c0 + (S)-Methylmalonate semialdehyde-c0  (cytosol)
   Genes: NZ_KI912532_1_2270363_2272231

51. 3-ketoacyl-CoA thiolase (rxn08767_c0), EC 2.3.1.16
   CoA-c0 + 3-Oxostearoyl-CoA-c0 => H+-c0 + Acetyl-CoA-c0 + Palmitoyl-CoA-c0  (cytosol)
   Genes: NZ_KI912532_1_2268105_2269373

52. 3-hydroxyacyl-CoA dehydrogenase (3-oxooctadecanoyl-CoA) (rxn08700_c0), EC 1.1.1.35
   NAD-c0 + (S)-3-Hydroxyoctadecanoyl-CoA-c0 => H+-c0 + NADH-c0 + 3-Oxostearoyl-CoA-c0  (cytosol)
   Genes: NZ_KI912532_1_2270363_2272231